AGORA2 Enterococcus faecium E8sv3: Ubiquinone and other terpenoid-quinone biosynthesis
Organism: Enterococcus faecium E8sv3
19 reactions and 2 genes.

1. isochorismate synthase, EC 5.4.99.6
   chorismate ⇌ Isochorismate  (cytosol)

2. 2 succinyl 6 hydroxy 2 4 cyclohexadiene 1 carboxylate synthase, EC 4.2.99.20, 2.2.1.9
   2-Oxoglutarate + H+ + Isochorismate ⇌ 2-Succinyl-6-hydroxy-2,4-cyclohexadiene-1-carboxylate + CO2 + Pyruvate  (cytosol)

3. O-succinylbenzoate-CoA synthase, EC 4.2.1.-
   2-Succinyl-6-hydroxy-2,4-cyclohexadiene-1-carboxylate → H2O + o-Succinylbenzoate  (cytosol)

4. o-succinylbenzoate-CoA ligase, EC 6.2.1.26
   ATP + CoA + o-Succinylbenzoate → AMP + Diphosphate + O-Succinylbenzoyl-CoA  (cytosol)

5. 1,4-dihydroxy-2-naphthoyl-CoA synthase
   H+ + O-Succinylbenzoyl-CoA → 1,4-Dihydroxy-2-naphthoyl-CoA + H2O  (cytosol)

6. 1,4-dihydroxy-2-naphthoyl-CoA hydrolase
   1,4-Dihydroxy-2-naphthoyl-CoA + H2O → CoA + 1,4-Dihydroxy-2-naphthoate + H+  (cytosol)

7. 1,4-dihydroxy-2-naphthoate octaprenyltransferase
   1,4-Dihydroxy-2-naphthoate + all-trans-Octaprenyl diphosphate → 2-Demethylmenaquinone 8 + CO2 + H+ + Diphosphate  (cytosol)
   Genes: 1157443.3.2398.peg

8. S-adenosylmethione:2-demthylmenaquinone methyltransferase (menaquinone 8)
   2-Demethylmenaquinone 8 + S-Adenosyl-L-methionine ⇌ S-Adenosyl-L-homocysteine + H+ + Menaquinone 8  (cytosol)

9. S-adenosylmethione,2-demthylmenaquinone methyltransferase (menaquinone 7)
   S-Adenosyl-L-homocysteine + Menaquinol 7 + NADP+ → 2-Demethylmenaquinone 7 + S-Adenosyl-L-methionine + NADPH  (cytosol)

10. 1,4-dihydroxy-2-naphthoate polyprenyltransferase, EC 2.5.1.74
   2-Demethylmenaquinone 7 + CO2 + NADH + Diphosphate → 1,4-Dihydroxy-2-naphthoate + all-trans-Heptaprenyl diphosphate + NAD+  (cytosol)

11. 1,4-dihydroxy-2-naphthoate octaprenyltransferase, EC 2.5.1.74
   1,4-Dihydroxy-2-naphthoate + H+ + all-trans-Octaprenyl diphosphate → 2-Demethylmenaquinol 8 + CO2 + Diphosphate  (cytosol)

12. S-adenosylmethione:2-demthylmenaquinole methyltransferase (menaquinone 8), EC 2.1.1.163
   2-Demethylmenaquinol 8 + S-Adenosyl-L-methionine → S-Adenosyl-L-homocysteine + H+ + Menaquinol 8  (cytosol)

13. 3-Dimethylubiquinonol 3-methyltransferase, EC 2.1.1.64
   2-Octaprenyl-3-methyl-5-hydroxy-6-methoxy-1,4-benzoquinol + S-Adenosyl-L-methionine → S-Adenosyl-L-homocysteine + H+ + Ubiquinol-8  (cytosol)

14. 2-Octaprenyl-6-methoxy-benzoquinol methylase, EC 2.1.1.201
   2-Octaprenyl-6-methoxy-1,4-benzoquinol + S-Adenosyl-L-methionine → 2-Octaprenyl-3-methyl-6-methoxy- 1,4-benzoquinol + S-Adenosyl-L-homocysteine + H+  (cytosol)

15. 2-Octaprenyl-3-methyl-6-methoxy-1,4-benzoquinol hydroxylase (anaerobic), EC 1.14.13.-
   2-Octaprenyl-3-methyl-6-methoxy- 1,4-benzoquinol + 2 ATP + 3 H2O + NAD+ → 2-Octaprenyl-3-methyl-5-hydroxy-6-methoxy-1,4-benzoquinol + 2 ADP + 3 H+ + NADH + 2 phosphate  (cytosol)

16. naphthoate synthase, EC 4.1.3.36
   O-Succinylbenzoyl-CoA → CoA + 1,4-Dihydroxy-2-naphthoate  (cytosol)

17. 2-octaprenyl-6-methoxyphenol hydroxylase (anaerobic), EC 1.14.13.-
   2-Octaprenyl-6-methoxyphenol + 2 ATP + 3 H2O + NAD+ → 2-Octaprenyl-6-methoxy-1,4-benzoquinol + 2 ADP + 3 H+ + NADH + 2 phosphate  (cytosol)

18. Octaprenyl-hydroxybenzoate decarboxylase, EC 4.1.1.-
   3-Octaprenyl-4-hydroxybenzoate + H+ → 2-Octaprenylphenol + CO2  (cytosol)
   Genes: 1157443.3.404_6.peg

19. 2-Octaprenylphenol hydroxylase (anaerobic)
   2-Octaprenylphenol + 2 ATP + 3 H2O + NAD+ → 2-Octaprenyl-6-hydroxyphenol + 2 ADP + 3 H+ + NADH + 2 phosphate  (cytosol)